Butirosin and neomycin biosynthesis in Salinibacter ruber (strain DSM 13855 / M31)
Subsystem of Path2Models BMID000000141040, a genome-scale metabolic model of Salinibacter ruber (strain DSM 13855 / M31). It holds 1 reaction and 1 gene.
The model assigns no subsystems; reactions are grouped by the KEGG pathway of their KEGG reaction, so a group may be only a fragment of its pathway. Arrows are two-way because the pipeline did not curate directions.

reaction | equation | compartment | EC | gene rule | PMID
ATP:D-glucose 6-phosphotransferase | H(+) + beta-D-glucose 6-phosphate(2-) + ADP <=> ATP + D-glucopyranose | intracellular | 2.7.1.1, 2.7.1.2 | SRU_0785 | -